Galactose metabolism in Salmonella enterica subsp enterica serovar Agona str 26 F 98
Subsystem of AGORA2 Salmonella enterica subsp enterica serovar Agona str 26 F 98, a genome-scale metabolic model of Salmonella enterica subsp enterica serovar Agona str 26 F 98, version 2.01. It holds 10 reactions and 21 genes.

1. 2-dehydro-3-deoxy-6-phosphogalactonate aldolase (DDPGALA), EC 4.1.2.21
   2-Dehydro-3-deoxy-D-galactonate 6-phosphate ⇌ Glyceraldehyde 3-phosphate + Pyruvate  (cytosol)
   Genes: SA26_RS21335

2. galactose-6-phosphate isomerase (GAL6PI), EC 5.3.1.26
   6-Phospho-D-galactose ⇌ D-Tagatose 6-phosphate  (cytosol)
   Genes: WP_000151705.1 or SA26_RS20505

3. Galactitol-1-phosphate dehydrogenase (GLTPD), EC 1.1.1.251
   Galactitol 1-phosphate + NAD+ ⇌ H+ + NADH + D-Tagatose 6-phosphate  (cytosol)
   Genes: (SA26_RS07420 or WP_000866539.1 or SA26_RS16025 or WP_000869376.1 or SA26_RS16015 or WP_000844173.1) or (WP_000844173.1 or SA26_RS16025 or WP_000869376.1 or SA26_RS16015 or WP_000866539.1 or SA26_RS07420)

4. Galactokinase (GALK), EC 2.7.1.6
   ATP + D-Galactose → ADP + D-galactopyranose 1-phosphate + H+  (cytosol)
   Genes: WP_001049357.1 or SA26_RS26590

5. Galactose-1-Phosphate Uridylyltransferase (GALT), EC 2.7.7.10, 2.7.7.64
   D-galactopyranose 1-phosphate + H+ + UTP ⇌ Diphosphate + UDP-D-galactose(2-)  (cytosol)
   Genes: SA26_RS26585 or WP_000187473.1

6. UDPglucose 4-Epimerase (UDPG4E), EC 5.1.3.2
   UDPglucose ⇌ UDP-D-galactose(2-)  (cytosol)
   Genes: SA26_RS26580 or SA26_RS17370 or WP_001265467.1

7. UDPglucose-Hexose-1-Phosphate Uridylyltransferase (UGLT), EC 2.7.7.12
   D-galactopyranose 1-phosphate + UDPglucose ⇌ D-Glucose 1-phosphate + UDP-D-galactose(2-)  (cytosol)

8. UTP-Glucose-1-Phosphate Uridylyltransferase (GALU), EC 2.7.7.9
   D-Glucose 1-phosphate + H+ + UTP ⇌ Diphosphate + UDPglucose  (cytosol)
   Genes: SA26_RS17325 or WP_000981469.1 or WP_000729450.1 or SA26_RS18960

9. galactitol-1-phosphate:NAD+ oxidoreductase (GTLPOR)
   Galactitol 1-phosphate + NAD+ ⇌ L-Tagatose 6-phosphate + NADH  (cytosol)
   Genes: SA26_RS07420 or WP_000866539.1 or SA26_RS16025 or SA26_RS16015 or WP_000869376.1 or WP_000844173.1

10. 1,4-Lactone hydroxyacylhydrolase (LHAH)
   1,4-Lactone + H2O ⇌ 4-Hydroxyacid + H+  (cytosol)
   Genes: WP_000560527.1